Path2Models BMID000000142027: Propanoate metabolism
Organism: Marinitoga piezophila (strain DSM 14283 / JCM 11233 / KA3)
11 reactions and 18 genes.
The model assigns no subsystems; reactions are grouped by the KEGG pathway of their KEGG reaction, so a group may be only a fragment of its pathway. Arrows are two-way because the pipeline did not curate directions.

- methylglyoxal + phosphate <-> glycerone phosphate in the intracellular. glycerone-phosphate phosphate-lyase (methylglyoxal-forming) (EC 4.2.3.3), encoded by Marpi_0559 or MetaCyc_GI5V_559_MONOMER.
- ATP + propionate <-> propanoyl phosphate + ADP in the intracellular. ATP:propanoate phosphotransferase (EC 2.7.2.1, 2.7.2.15), encoded by Marpi_1351.
- CoA + propanoyl phosphate <-> propionyl-CoA(4-) + phosphate in the intracellular. propanoyl-CoA:phosphate propanoyltransferase (EC 2.3.1.8, 2.3.1.n10), encoded by Marpi_0354.
- 2 H(+) + CO(2) + 2 reduced ferredoxin + propionyl-CoA(4-) <-> CoA + 2-oxobutanoate + 2 oxidized ferredoxin in the intracellular. 2-oxobutanoate:ferredoxin 2-oxidoreductase (CoA-propanoylating) (EC 1.2.7.1, 1.2.7.2), encoded by Marpi_1564 or Marpi_1565 or Marpi_1566 or Marpi_1567.
- H(+) + NADH(2-) + propanal <-> propan-1-ol + NAD(+) in the intracellular. Propane-1,3-diol:NAD+ 1-oxidoreductase (EC 1.1.1.1, 1.1.1.202), encoded by MetaCyc_GI5V_465_MONOMER or MetaCyc_GI5V_1064_MONOMER.
- ADP + phosphate + succinyl-CoA(5-) <-> CoA + succinate(2-) + ATP in the intracellular. Succinate:CoA ligase (ADP-forming) (EC 6.2.1.4, 6.2.1.5), encoded by Marpi_1069 or Marpi_1070.
- H(+) + CoA + succinate(2-) + GTP <-> GDP(2-) + phosphate + succinyl-CoA(5-) in the intracellular. Succinate:CoA ligase (GDP-forming) (EC 6.2.1.4), encoded by Marpi_1069 or Marpi_1070.
- succinyl-CoA(5-) <-> (R)-methylmalonyl-CoA(5-) in the intracellular. (R)-Methylmalonyl-CoA CoA-carbonylmutase (EC 5.4.99.2), encoded by Marpi_1856 or Marpi_1857.
- (R)-methylmalonyl-CoA(5-) <-> (S)-methylmalonyl-CoA(5-) in the intracellular. Methylmalonyl-CoA epimerase (EC 5.1.99.1), encoded by Marpi_1859.
- CoA + acetoacetyl-CoA(4-) <-> 2 acetyl-CoA(4-) in the intracellular. Acetyl-CoA:acetyl-CoA C-acetyltransferase (EC 2.3.1.16, 2.3.1.9), encoded by Marpi_0485.
- acetoacetate + acetyl-CoA(4-) <-> acetoacetyl-CoA(4-) + acetate in the intracellular. Acetoacetyl-CoA:acetate CoA-transferase (EC 2.8.3.8), encoded by Marpi_0473 or Marpi_0474.

Genes: Marpi_1069, Marpi_1070, Marpi_0485, Marpi_1856, Marpi_1857, Marpi_1859, Marpi_0559, MetaCyc_GI5V_559_MONOMER, Marpi_0354, Marpi_1351, Marpi_1564, Marpi_1565, Marpi_1566, Marpi_1567, Marpi_0473, Marpi_0474, MetaCyc_GI5V_465_MONOMER, MetaCyc_GI5V_1064_MONOMER